One subsystem of ER (cumbof/muODE), a genome-scale metabolic model of an organism or community that the file does not name: 3 reactions and 1 gene.

1. ATP:choline phosphotransferase, EC 2.7.1.32
   ATP + Choline -> H+ + ADP + Phosphocholine  (cytosol)
   Genes: CP001107_1_2309
   KEGG R01021; MetaNetX MNXR96702

2. CTP:choline-phosphate cytidylyltransferase, EC 2.7.7.15
   CTP + Phosphocholine <-> PPi + CDPcholine  (cytosol)
   Genes: CP001107_1_2309
   KEGG R01890; MetaNetX MNXR96686

3. CTP:choline-phosphate cytidylyltransferase, EC 2.7.7.15
   CTP + 2-Trimethylaminoethylphosphonate <-> PPi + CMP-2-trimethylaminoethylphosphonate  (cytosol)
   Genes: CP001107_1_2309
   KEGG R02590; MetaNetX MNXR107600

Subsystem: phosphatidylcholine biosynthesis I